BC01_49 (blhansen/GEM_method_review): Cholesterol metabolism
Organism: an organism or community that the file does not name
12 reactions and 10 genes.
The model file names no subsystems; reactions are grouped by the subsystem or pathway that their identifiers have in BiGG, VMH, KEGG or MetaCyc, so a group may be only a fragment of its pathway.

1. C-3 sterol dehydrogenase (4-methylzymosterol) (C3STDH1Pr)
   4beta-methylzymosterol-4alpha-carboxylic acid + NADP(3-) -> 3-dehydro-4-methylzymosterol + CO2 + H+ + NADPH(4-)  (endoplasmic reticulum)
   Genes: HGNC:13398

2. C-4 methyl sterol oxidase (C4STMO2Pr)
   3-dehydro-4-methylzymosterol + NADP(3-) + dioxygen -> CO2 + H+ + NADPH(4-) + zymosterol intermediate 2  (endoplasmic reticulum)
   Genes: HGNC:13398

3. C-3 sterol keto reductase (zymosterol) (C3STKR2r)
   H+ + NADPH(4-) + zymosterol intermediate 2 -> NADP(3-) + zymosterol  (endoplasmic reticulum)
   Genes: HGNC:5213

4. 3-beta-hydroxysteroid-delta(8),delta(7)-isomerase (EBP1r), EC 5.3.3.5
   zymosterol -> 5alpha-cholesta-7,24-dien-3beta-ol  (endoplasmic reticulum)
   Genes: HGNC:3133

5. 24-dehydrocholesterol reductase [Precursor] (DHCR242r)
   5alpha-cholesta-7,24-dien-3beta-ol + FADH2(2-) -> FAD + 5alpha-cholest-7-en-3beta-ol  (endoplasmic reticulum)
   Genes: HGNC:2651 or HGNC:2859

6. Lathosterol oxidase (LSTO2r), EC 1.14.21.6
   H+ + 5alpha-cholest-7-en-3beta-ol + NADPH(4-) + dioxygen -> cholesta-5,7-dien-3beta-ol + 2 H2O + NADP(3-)  (endoplasmic reticulum)
   Genes: HGNC:10547 or HGNC:2651

7. Lathosterol oxidase (LSTO1r)
   5alpha-cholesta-7,24-dien-3beta-ol + H+ + NADPH(4-) + dioxygen -> 7-dehydrodesmosterol + 2 H2O + NADP(3-)  (endoplasmic reticulum)
   Genes: HGNC:10547

8. 7-dehydrocholesterol reductase (DHCR71r), EC 1.3.1.21
   7-dehydrodesmosterol + H+ + NADPH(4-) -> desmosterol + NADP(3-)  (endoplasmic reticulum)
   Genes: HGNC:2860

9. 24-dehydrocholesterol reductase [Precursor] (DHCR243r)
   desmosterol + FADH2(2-) -> cholesterol + FAD  (endoplasmic reticulum)
   Genes: HGNC:2859

10. C-4 sterol methyl oxidase (4,4-dimethylzymosterol) (C4STMO1r)
   14-demethyllanosterol + 3 H+ + 3 NADPH(4-) + 3 dioxygen -> 4beta-methylzymosterol-4alpha-carboxylic acid + 4 H2O + 3 NADP(3-)  (endoplasmic reticulum)
   Genes: HGNC:10545

11. Squalene epoxidase, endoplasmic reticular (NADP) (SQLEr), EC 1.14.13.132, 1.14.14.17, 1.14.99.7
   H+ + NADPH(4-) + dioxygen + squalene -> (S)-2,3-epoxysqualene + H2O + NADP(3-)  (endoplasmic reticulum)
   Genes: HGNC:11279

12. Squalene synthase (SQLSr), EC 2.5.1.21
   2 2-trans,6-trans-farnesyl diphosphate(3-) + H+ + NADPH(4-) -> NADP(3-) + 2 diphosphate(3-) + squalene  (endoplasmic reticulum)
   Genes: HGNC:3629

Genes: HGNC:13398, HGNC:5213, HGNC:10545, HGNC:2651, HGNC:2859, HGNC:2860, HGNC:3133, HGNC:10547, HGNC:11279, HGNC:3629